filtered-Reactions.tbl (DriesClose/Validation-PaRMMoSaHN): genome-scale metabolic model of an organism or community that the file does not name
File C_symbiosum_csc_an.xml in the GitHub repository DriesClose/Validation-PaRMMoSaHN.
gapseq version: 1.4.0; Sequence DB md5sum: 954ab58 (2024-11-06, Bacteria)

The model has 1420 reactions, 1315 metabolites and 541 genes. Metabolites by compartment: cytosol 1157, extracellular space 141, periplasm 17.

Subsystems (reactions, genes):
- Reactions with no subsystem: 367, 125
- Exchange and demand reactions: 143, 0
- oleate beta-oxidation: 56, 13
- heterolactic fermentation: 39, 12
- glycolysis III (from glucose): 38, 11
- glycolysis I (from glucose 6-phosphate): 38, 11
- pyruvate fermentation to hexanol (engineered): 37, 9
- mycolate biosynthesis: 37, 7
- glycolysis IV (plant cytosol): 36, 12
- L-glutamate degradation V (via hydroxyglutarate): 36, 16
- pyruvate fermentation to isobutanol (engineered): 35, 13
- (5Z)-dodecenoate biosynthesis II: 35, 4
- glycolysis II (from fructose 6-phosphate): 34, 10
- pyruvate fermentation to butanol I: 34, 16
- 3-hydroxypropanoate/4-hydroxybutanate cycle: 33, 16
- streptorubin B biosynthesis: 32, 3
- palmitate biosynthesis II (type II fatty acid synthase): 31, 4
- fatty acid elongation -- saturated: 30, 3
- (5Z)-dodecenoate biosynthesis I: 30, 3
- palmitoleate biosynthesis I (from (5Z)-dodec-5-enoate): 30, 3
- 8-amino-7-oxononanoate biosynthesis I: 30, 3
- octanoyl-[acyl-carrier protein] biosynthesis (mitochondria, yeast): 30, 3
- gondoate biosynthesis (anaerobic): 30, 3
- oleate biosynthesis IV (anaerobic): 30, 3
- PWY-8279: 30, 3
- Bifidobacterium shunt: 29, 9
- formaldehyde assimilation II (assimilatory RuMP Cycle): 29, 5
- L-isoleucine degradation I: 29, 12
- BIFIDOSHUNT2: 28, 8
- pyruvate fermentation to butanoate: 28, 11
- 1,3-propanediol biosynthesis (engineered): 28, 8
- pyruvate fermentation to butanol II (engineered): 26, 9
- propanoate fermentation to 2-methylbutanoate: 26, 10
- glutaryl-CoA degradation: 25, 9
- anteiso-branched-chain fatty acid biosynthesis: 25, 6
- odd iso-branched-chain fatty acid biosynthesis: 25, 6
- even iso-branched-chain fatty acid biosynthesis: 25, 6
- 3-methylbutanol biosynthesis (engineered): 24, 9
- valproate beta-oxidation: 24, 8
- fatty acid beta-oxidation II (peroxisome): 24, 4
- fatty acid beta-oxidation VI (peroxisome): 24, 4
- fatty acid beta-oxidation (peroxisome, yeast): 24, 4
- 10-cis-heptadecenoyl-CoA degradation (yeast): 24, 4
- 10-trans-heptadecenoyl-CoA degradation (reductase-dependent, yeast): 24, 4
- 9-cis, 11-trans-octadecadienoyl-CoA degradation (isomerase-dependent, yeast): 24, 4
- jasmonic acid biosynthesis: 24, 4
- docosahexaenoate biosynthesis III (6-desaturase, mammals): 24, 4
- (4Z,7Z,10Z,13Z,16Z)-docosapentaenoate biosynthesis (6-desaturase): 24, 4
- L-isoleucine biosynthesis I (from threonine): 23, 11
- (S)-propane-1,2-diol degradation: 22, 8
- L-isoleucine biosynthesis III: 21, 10
- L-valine biosynthesis: 21, 10
- glycogen degradation I: 21, 6
- guanosine deoxyribonucleotides de novo biosynthesis II: 21, 4
- (R)- and (S)-3-hydroxybutanoate biosynthesis (engineered): 21, 4
- 2-methylpropene degradation: 21, 4
- methyl tert-butyl ether degradation: 21, 4
- platensimycin biosynthesis: 21, 5
- glycolysis V (Pyrococcus): 20, 6
- Rubisco shunt: 20, 4
- ethanolamine utilization: 20, 7
- L-phenylalanine degradation III: 20, 7
- pyruvate fermentation to ethanol III: 20, 5
- butanol and isobutanol biosynthesis (engineered): 20, 6
- L-valine degradation II: 20, 5
- L-leucine degradation III: 20, 5
- L-isoleucine degradation II: 20, 5
- 2-methyl-branched fatty acid beta-oxidation: 20, 6
- guanine and guanosine salvage II: 19, 4
- PWY-8404: 19, 9
- pyruvate fermentation to ethanol I: 19, 5
- acetylene degradation: 19, 6
- L-tyrosine degradation III: 19, 6
- androstenedione degradation: 19, 3
- fatty acid beta-oxidation I: 19, 3
- ethylbenzene degradation (anaerobic): 19, 3
- 4-ethylphenol degradation (anaerobic): 19, 3
- 4-hydroxybenzoate biosynthesis III (plants): 19, 3
- benzoyl-CoA biosynthesis: 19, 3
- cholesterol degradation to androstenedione I (cholesterol oxidase): 19, 3
- cholesterol degradation to androstenedione II (cholesterol dehydrogenase): 19, 3
- sitosterol degradation to androstenedione: 19, 3
- fatty acid salvage: 19, 3
- 10-trans-heptadecenoyl-CoA degradation (MFE-dependent, yeast): 19, 3
- (8E,10E)-dodeca-8,10-dienol biosynthesis: 19, 3
- 4-oxopentanoate degradation: 19, 3
- androstenedione degradation II (anaerobic): 19, 3
- formaldehyde assimilation III (dihydroxyacetone cycle): 19, 7
- petroselinate biosynthesis: 19, 3
- cis-vaccenate biosynthesis: 19, 3
- tRNA charging: 19, 22
- adenine and adenosine salvage III: 18, 5
- guanine and guanosine salvage: 18, 5
- pyrimidine deoxyribonucleotides de novo biosynthesis III: 17, 2
- pyrimidine deoxyribonucleotides de novo biosynthesis I: 17, 2
- pyrimidine deoxyribonucleotides de novo biosynthesis IV: 17, 2
- pyrimidine deoxyribonucleotides biosynthesis from CTP: 17, 2
- guanosine deoxyribonucleotides de novo biosynthesis I: 17, 2
- ethanol degradation I: 17, 4
- L-tryptophan degradation V (side chain pathway): 17, 4
- L-methionine degradation III: 17, 4
- pyruvate fermentation to ethanol II: 17, 4
- phenylethanol biosynthesis: 17, 4
- serotonin degradation: 17, 4
- acetaldehyde biosynthesis I: 17, 4
- noradrenaline and adrenaline degradation: 17, 4
- ethanol degradation II: 17, 4
- phytol degradation: 17, 4
- salidroside biosynthesis: 17, 4
- L-isoleucine biosynthesis II: 16, 11
- pyrimidine deoxyribonucleotides de novo biosynthesis II: 16, 3
- anaerobic energy metabolism (invertebrates, cytosol): 16, 7
- gluconeogenesis I: 16, 11
- sucrose biosynthesis II: 16, 5
- Calvin-Benson-Bassham cycle: 16, 5
- MUC-GLYCAN DEG: 16, 1
- xyloglucan degradation II (exoglucanase): 16, 1
- L-isoleucine biosynthesis IV: 15, 10
- guanosine ribonucleotides de novo biosynthesis: 15, 3
- ppGpp biosynthesis: 15, 2
- adenine and adenosine salvage I: 15, 5
- pentose phosphate pathway (non-oxidative branch) II: 15, 4
- starch biosynthesis: 15, 9
- PWY-8440: 15, 6
- UTP and CTP de novo biosynthesis: 14, 2
- hypoglycin biosynthesis: 14, 5
- purine ribonucleosides degradation: 14, 4
- adenosine nucleotides degradation I: 14, 4
- guanosine nucleotides degradation II: 14, 4
- guanosine nucleotides degradation I: 14, 4
- purine deoxyribonucleosides salvage: 13, 1
- Entner-Doudoroff pathway II (non-phosphorylative): 13, 3
- purine nucleobases degradation II (anaerobic): 13, 11
- glutathione degradation (DUG pathway-yeast): 13, 6
- gluconeogenesis III: 13, 6
- xanthine and xanthosine salvage: 13, 5
- inosine 5'-phosphate degradation: 13, 5
- guanosine nucleotides degradation III: 13, 5
- adenosine nucleotides degradation II: 13, 5
- nucleoside and nucleotide degradation (archaea): 13, 2
- tetradecanoate biosynthesis (mitochondria): 13, 2
- pyrimidine deoxyribonucleotide phosphorylation: 12, 1
- CMP phosphorylation: 12, 1
- L-glutamate degradation XI (reductive Stickland reaction): 12, 9
- PEPTIDOGLYCANSYN-PWY2: 12, 10
- reductive TCA cycle II: 12, 10
- leukotriene biosynthesis: 12, 4
- peptido-conjugates in tissue regeneration biosynthesis: 12, 4
- L-phenylalanine degradation VI (Stickland reaction): 12, 18
- muropeptide degradation: 12, 2
- glycogen degradation II: 12, 4
- starch degradation V: 12, 4
- stearate biosynthesis II (bacteria and plants): 12, 1
- 8-amino-7-oxononanoate biosynthesis IV: 12, 1
- stearate biosynthesis IV: 12, 1
- PWY-8427: 12, 1
- Entner-Doudoroff pathway III (semi-phosphorylative): 11, 3
- gallate degradation III (anaerobic): 11, 9
- D-galactose degradation I (Leloir pathway): 11, 5
- L-tyrosine degradation V (Stickland reaction): 11, 17
- PWY-8017-2: 11, 17
- uracil degradation I (reductive): 11, 8
- thymine degradation: 11, 8
- arsenic detoxification (mammals): 11, 2
- adenine and adenosine salvage V: 11, 2
- salinosporamide A biosynthesis: 11, 2
- fluoroacetate and fluorothreonine biosynthesis: 11, 2
- purine deoxyribonucleosides degradation II: 11, 2
- purine deoxyribonucleosides degradation I: 11, 2
- methylerythritol phosphate pathway I: 11, 7
- methylerythritol phosphate pathway II: 11, 7
- fatty acid biosynthesis initiation I: 11, 3
- adenine salvage: 10, 4
- C4 photosynthetic carbon assimilation cycle, PEPCK type: 10, 9
- methylaspartate cycle: 10, 8
- 4-aminobutanoate degradation V: 10, 10
- 3-hydroxypropanoate cycle: 10, 7
- folate transformations II: 10, 6
- glycogen biosynthesis I (from ADP-D-Glucose): 10, 7
- L-leucine biosynthesis: 10, 6
- L-valine degradation I: 10, 9
- succinate fermentation to butanoate: 10, 10
- reductive TCA cycle I: 10, 3
- starch degradation I: 9, 2
- (S)-lactate fermentation to propanoate, acetate and hydrogen: 9, 11
- L-arginine biosynthesis II (acetyl cycle): 9, 10
- sucrose degradation II (sucrose synthase): 9, 3
- sucrose degradation IV (sucrose phosphorylase): 9, 3
- N10-formyl-tetrahydrofolate biosynthesis: 9, 5
- dTDP-L-rhamnose biosynthesis: 9, 7
- pentose phosphate pathway (non-oxidative branch): 9, 1
- pentose phosphate pathway (partial): 9, 1
- L-leucine degradation I: 9, 15
- di-trans,poly-cis-undecaprenyl phosphate biosynthesis: 9, 3
- adenosine deoxyribonucleotides de novo biosynthesis II: 9, 3
- L-glutamine biosynthesis III: 8, 3
- C4 photosynthetic carbon assimilation cycle, NAD-ME type: 8, 5
- glycine biosynthesis II: 8, 4
- glycine cleavage: 8, 4
- L-proline biosynthesis I: 8, 3
- UDP-N-acetylmuramoyl-pentapeptide biosynthesis I (meso-diaminopimelate containing): 8, 8
- reductive glycine pathway of autotrophic CO2 fixation: 8, 6
- coenzyme M biosynthesis II: 8, 6
- UMP biosynthesis II: 8, 9
- hydrogen sulfide biosynthesis II (mammalian): 8, 3
- sucrose degradation V (sucrose alpha-glucosidase): 8, 6
- glucosylglycerol biosynthesis: 8, 5
- tetrahydrofolate biosynthesis: 8, 3
- FOLATE-SYN-GS1: 8, 3
- starch degradation III: 8, 3
- PWY-8448: 8, 1
- bile acid 7alpha-dehydroxylation: 8, 5
- bile acid 7beta-dehydroxylation: 8, 5
- LNT-DEGRADATION: 8, 10
- crotonyl-CoA/ethylmalonyl-CoA/hydroxybutyryl-CoA cycle (engineered): 8, 5
- pyruvate fermentation to (R)-acetoin I: 7, 6
- pyruvate fermentation to (R)-acetoin II: 7, 6
- pyruvate fermentation to (S)-acetoin: 7, 6
- flavin biosynthesis I (bacteria and plants): 7, 4
- pyridine nucleotide cycling (plants): 7, 4
- NAD de novo biosynthesis I (from aspartate): 7, 4
- 2-oxoisovalerate decarboxylation to isobutanoyl-CoA: 7, 4
- 2-oxoglutarate decarboxylation to succinyl-CoA: 7, 4
- pyruvate decarboxylation to acetyl CoA: 7, 4
- L-arginine biosynthesis III (via N-acetyl-L-citrulline): 7, 9
- UDP-N-acetylmuramoyl-pentapeptide biosynthesis II (lysine-containing): 7, 7
- L-aspartate degradation I: 7, 4
- L-aspartate biosynthesis: 7, 4
- L-glutamate degradation II: 7, 4
- L-aspartate degradation II: 7, 4
- sulfolactate degradation III: 7, 4
- (R)-cysteate degradation: 7, 4
- TCA cycle VIII (Chlamydia): 7, 4
- L-lysine biosynthesis I: 7, 7
- L-lysine biosynthesis II: 7, 7
- L-lysine biosynthesis VI: 7, 7
- TRPSYN-PWY2: 7, 7
- UDP-N-acetyl-D-galactosamine biosynthesis II: 7, 4
- UDP-N-acetyl-D-glucosamine biosynthesis II: 7, 3
- UDP-N-acetyl-D-glucosamine biosynthesis I: 7, 3
- formaldehyde oxidation I: 7, 2
- beta-alanine biosynthesis II: 7, 7
- CDP-6-deoxy-D-gulose biosynthesis: 7, 4
- glycogen biosynthesis III (from alpha-maltose 1-phosphate): 7, 4
- L-histidine degradation III: 7, 14
- sphingosine and sphingosine-1-phosphate metabolism: 7, 7
- glyoxylate cycle: 7, 2
- TCA cycle IV (2-oxoglutarate decarboxylase): 7, 2
- TCA cycle II (plants and fungi): 7, 2
- partial TCA cycle (obligate autotrophs): 7, 2
- TCA cycle III (animals): 7, 2
- TCA cycle V (2-oxoglutarate synthase): 7, 2
- TCA cycle VII (acetate-producers): 7, 2
- TCA cycle VI (Helicobacter): 7, 2
- TCA cycle I (prokaryotic): 7, 2
- L-arabinose degradation I: 7, 5
- flavin biosynthesis III (fungi): 6, 4
- L-citrulline biosynthesis: 6, 5
- L-lysine biosynthesis III: 6, 5
- UDP-N-acetylmuramoyl-pentapeptide biosynthesis III (meso-diaminopimelate containing): 6, 6
- peptidoglycan recycling I: 6, 5
- L-tryptophan biosynthesis: 6, 7
- UDP-N-acetyl-D-galactosamine biosynthesis III: 6, 2
- sucrose degradation III (sucrose invertase): 6, 3
- L-cysteine biosynthesis III (from L-homocysteine): 6, 1
- homocysteine and cysteine interconversion: 6, 1
- dTMP de novo biosynthesis (mitochondrial): 6, 1
- streptomycin biosynthesis: 6, 3
- biotin-carboxyl carrier protein assembly: 6, 3
- PWY-8187: 6, 2
- pyrimidine deoxyribonucleosides degradation: 6, 2
- pyridoxal 5'-phosphate biosynthesis I: 6, 4
- phenylpropanoid biosynthesis: 6, 1
- propanoyl-CoA degradation II: 6, 2
- BAI-PWY: 6, 4
- flavin biosynthesis II (archaea): 5, 4
- NAD salvage pathway V (PNC V cycle): 5, 3
- NAD salvage pathway I (PNC VI cycle): 5, 3
- methylglyoxal degradation VI: 5, 5
- reductive monocarboxylic acid cycle: 5, 2
- L-threonine degradation V: 5, 3
- lactate fermentation to acetate, CO2 and hydrogen (Desulfovibrionales): 5, 3
- L-lysine fermentation to acetate and butanoate: 5, 8
- pyruvate fermentation to acetone: 5, 4
- isopropanol biosynthesis (engineered): 5, 4
- ethylmalonyl-CoA pathway: 5, 6
- PWY-8425: 5, 6
- ammonia assimilation cycle III: 5, 3
- L-asparagine biosynthesis III (tRNA-dependent): 5, 6
- purine nucleobases degradation I (anaerobic): 5, 10
- nicotine biosynthesis: 5, 3
- UMP biosynthesis I: 5, 8
- UMP biosynthesis III: 5, 9
- L-arginine biosynthesis IV (archaebacteria): 5, 7
- ARGSYN-SUCC-PWY: 5, 7
- 4-hydroxybenzoate biosynthesis I (eukaryotes): 5, 4
- PWY-8086-GS: 5, 8
- ethylene glycol biosynthesis (engineered): 5, 5
- chitin derivatives degradation: 5, 4
- GDP-mannose biosynthesis: 5, 2
- pentose phosphate pathway (oxidative branch) I: 5, 3
- L-cysteine biosynthesis I: 5, 3
- seleno-amino acid biosynthesis (plants): 5, 3
- pyruvate fermentation to propanoate II (acrylate pathway): 5, 12
- folate polyglutamylation: 5, 3
- glucose and glucose-1-phosphate degradation: 5, 2
- trehalose degradation V: 5, 2
- GDP-glucose biosynthesis: 5, 2
- UDP-alpha-D-glucose biosynthesis I: 5, 2
- glycerol degradation III: 5, 6
- 5-aminoimidazole ribonucleotide biosynthesis I: 5, 5
- L-leucine degradation IV (Stickland reaction): 5, 11
- PHLOROGLUCINOL-DEG-PWY: 5, 1
- L-arginine degradation VI (arginase 2 pathway): 5, 1
- L-proline biosynthesis III: 5, 1
- photorespiration III: 5, 2
- dTDP-D-desosamine biosynthesis: 5, 5
- dTDP-N-acetylviosamine biosynthesis: 5, 5
- inulin degradation: 5, 1
- allantoin degradation to ureidoglycolate II (ammonia producing): 5, 6
- cob(II)yrinate a,c-diamide biosynthesis II (late cobalt incorporation): 5, 2
- adenosine deoxyribonucleotides de novo biosynthesis: 5, 1
- cyclopropane fatty acid (CFA) biosynthesis: 5, 1
- sterculate biosynthesis: 5, 1
- starch degradation II: 5, 2
- peptidoglycan maturation (meso-diaminopimelate containing): 5, 2
- fatty acid beta-oxidation V (unsaturated, odd number, di-isomerase-dependent): 5, 1
- 6-gingerol analog biosynthesis (engineered): 5, 1
- methyl ketone biosynthesis (engineered): 5, 1
- oleate beta-oxidation (isomerase-dependent, yeast): 5, 1
- glycolate and glyoxylate degradation I: 4, 5
- NAD/NADP-NADH/NADPH cytosolic interconversion (yeast): 4, 2
- urea cycle: 4, 6
- spermidine biosynthesis I: 4, 2
- NAD de novo biosynthesis IV (anaerobic): 4, 4
- NAD de novo biosynthesis III: 4, 4
- (aminomethyl)phosphonate degradation: 4, 3
- glyphosate degradation III: 4, 3
- adenine and adenosine salvage II: 4, 3
- L-threonine degradation I: 4, 3
- stachyose degradation: 4, 2
- toxoflavin biosynthesis: 4, 2
- seleno-amino acid detoxification and volatilization I: 4, 1
- seleno-amino acid detoxification and volatilization III: 4, 1
- L-methionine degradation II: 4, 1
- dimethyl sulfide biosynthesis from methionine: 4, 1
- tropane alkaloids biosynthesis: 4, 3
- L-phenylalanine biosynthesis III (cytosolic, plants): 4, 3
- traumatin and (Z)-3-hexen-1-yl acetate biosynthesis: 4, 3
- detoxification of reactive carbonyls in chloroplasts: 4, 3
- erythritol biosynthesis I: 4, 3
- erythritol biosynthesis II: 4, 3
- N-acetylglucosamine degradation I: 4, 3
- D-sorbitol biosynthesis I: 4, 1
- 1,5-anhydrofructose degradation: 4, 1
- sucrose biosynthesis III: 4, 1
- folate transformations I: 4, 5
- 2'-deoxy-alpha-D-ribose 1-phosphate degradation: 4, 4
- sedoheptulose bisphosphate bypass: 4, 1
- 5-aminoimidazole ribonucleotide biosynthesis II: 4, 4
- photorespiration II: 4, 2
- ethylene glycol degradation: 4, 4
- L-lactaldehyde degradation (anaerobic): 4, 4
- FUCDEGRA-NP: 4, 4
- glyoxylate assimilation: 4, 3
- cob(II)yrinate a,c-diamide biosynthesis I (early cobalt insertion): 4, 2
- iso-bile acids biosynthesis I: 4, 1
- ISOBILE-BIOSYN: 4, 2
- tetrapyrrole biosynthesis I (from glutamate): 3, 3
- EXC-STARCH-N27: 3, 18
- ATP biosynthesis: 3, 12
- mitochondrial NADPH production (yeast): 3, 2
- adenosine ribonucleotides de novo biosynthesis: 3, 2
- ethylene biosynthesis I (plants): 3, 2
- NAD biosynthesis from 2-amino-3-carboxymuconate semialdehyde: 3, 3
- C4 photosynthetic carbon assimilation cycle, NADP-ME type: 3, 5
- methylgallate degradation: 3, 5
- protocatechuate degradation I (meta-cleavage pathway): 3, 5
- PWY-8443: 3, 3
- glycine betaine degradation I: 3, 1
- glycine betaine degradation III: 3, 1
- L-serine degradation: 3, 1
- sulfolactate degradation II: 3, 3
- tetracenomycin C biosynthesis: 3, 7
- curacin A biosynthesis: 3, 7
- L-ornithine biosynthesis II: 3, 2
- L-Ndelta-acetylornithine biosynthesis: 3, 2
- L-glutamine biosynthesis I: 3, 1
- ammonia assimilation cycle II: 3, 1
- L-aspartate degradation II (aerobic): 3, 1
- L-aspartate degradation III (anaerobic): 3, 1
- glutaminyl-tRNAgln biosynthesis via transamidation: 3, 3
- L-ornithine biosynthesis I: 3, 3
- D-galactose detoxification: 3, 1
- mycolyl-arabinogalactan-peptidoglycan complex biosynthesis: 3, 1
- UDP-alpha-D-galactose biosynthesis: 3, 1
- citrate degradation: 3, 6
- UDP-N-acetyl-alpha-D-mannosaminouronate biosynthesis: 3, 1
- poly(ribitol phosphate) wall teichoic acid biosynthesis I (B. subtilis): 3, 1
- poly(ribitol phosphate) wall teichoic acid biosynthesis II (S. aureus): 3, 1
- poly(3-O-beta-D-glucopyranosyl-N-acetylgalactosamine 1-phosphate) wall teichoic acid biosynthesis: 3, 1
- Salmonella enterica serotype O:54 O antigen biosynthesis: 3, 1
- Escherichia coli serotype O:85/Salmonella enterica serotype O:17 O antigen biosynthesis: 3, 1
- Escherichia coli serotype O:1B/Salmonella enterica serotype O:42 O antigen biosynthesis: 3, 1
- poly(glycerol phosphate) wall teichoic acid biosynthesis: 3, 1
- trans-4-hydroxy-L-proline degradation I: 3, 7
- dipicolinate biosynthesis: 3, 3
- L-homocysteine biosynthesis: 3, 3
- S-methyl-5-thio-alpha-D-ribose 1-phosphate degradation II: 3, 3
- S-methyl-5-thio-alpha-D-ribose 1-phosphate degradation III: 3, 3
- L-tyrosine biosynthesis I: 3, 4
- L-phenylalanine degradation II (anaerobic): 3, 3
- L-phenylalanine biosynthesis I: 3, 3
- rosmarinic acid biosynthesis I: 3, 4
- L-phenylalanine degradation IV (mammalian, via side chain): 3, 3
- L-tyrosine degradation IV (to 4-methylphenol): 3, 3
- CMP-legionaminate biosynthesis I: 3, 2
- 1,2-propanediol biosynthesis from lactate (engineered): 3, 1
- reductive acetyl coenzyme A pathway I (homoacetogenic bacteria): 3, 2
- formate assimilation into 5,10-methylenetetrahydrofolate: 3, 2
- LWP-GS: 3, 2
- aliphatic glucosinolate biosynthesis, side chain elongation cycle: 3, 2
- N-acetyl-D-galactosamine degradation: 3, 2
- D-galactosamine and N-acetyl-D-galactosamine degradation: 3, 2
- L-alanine biosynthesis I: 3, 1
- L-isoleucine biosynthesis V: 3, 1
- L-valine degradation III (oxidative Stickland reaction): 3, 1
- PWY-8184: 3, 1
- L-leucine degradation V (oxidative Stickland reaction): 3, 1
- L-lysine degradation X: 3, 2
- L-histidine degradation I: 3, 10
- L-histidine degradation VI: 3, 10
- L-histidine degradation II: 3, 10
- chorismate biosynthesis from 3-dehydroquinate: 3, 5
- PYR-TO-BUT-NADPH: 3, 1
- allantoin degradation to ureidoglycolate I (urea producing): 3, 2
- cyanide detoxification I: 3, 2
- cyanide degradation: 3, 2
- biotin biosynthesis from 8-amino-7-oxononanoate I: 3, 3
- siroheme biosynthesis: 3, 1
- factor 430 biosynthesis: 3, 1
- L-selenocysteine biosynthesis I (bacteria): 3, 3
- adenosylcobinamide-GDP biosynthesis from cobyrinate a,c-diamide: 3, 2
- parathion degradation: 3, 1
- methyl parathion degradation: 3, 1
- chlorpyrifos degradation: 3, 1
- thiazole component of thiamine diphosphate biosynthesis II: 3, 3
- thiazole component of thiamine diphosphate biosynthesis I: 3, 3
- THIAZOLE-SYN-GS1: 3, 3
- thioredoxin pathway: 3, 4
- incomplete reductive TCA cycle: 3, 1
- PWY-8189: 3, 1
- PWY-8275: 3, 1
- glutathione-glutaredoxin redox reactions: 3, 1
- L-cysteine biosynthesis VII (from S-sulfo-L-cysteine): 3, 1
- glycolate and glyoxylate degradation II: 3, 1
- glycolate and glyoxylate degradation III: 3, 1
- lychnose and isolychnose biosynthesis: 2, 2
- stellariose and mediose biosynthesis: 2, 2
- tetrapyrrole biosynthesis II (from glycine): 2, 2
- oleandomycin activation/inactivation: 2, 12
- arsenate detoxification I: 2, 14
- PI-ABC-TRANS: 2, 14
- NA-F0F1ATPSYN: 2, 12
- polyphosphate metabolism: 2, 1
- L-methionine degradation I (to L-homocysteine): 2, 1
- S-adenosyl-L-methionine cycle II: 2, 1
- 2'-deoxymugineic acid phytosiderophore biosynthesis: 2, 1
- S-adenosyl-L-methionine salvage I: 2, 1
- S-adenosyl-L-methionine biosynthesis: 2, 1
- PWY-6151-GS: 2, 1
- spermine biosynthesis: 2, 2
- NAD salvage pathway II (PNC IV cycle): 2, 1
- gentisate degradation II: 2, 2
- methanogenesis from acetate: 2, 2
- acetate and ATP formation from acetyl-CoA I: 2, 2
- sulfoacetaldehyde degradation I: 2, 3
- pyruvate fermentation to acetate II: 2, 2
- mevalonate pathway II (archaea): 2, 3
- acetoacetate degradation (to acetyl CoA): 2, 3
- polyhydroxybutanoate biosynthesis: 2, 3
- ketogenesis: 2, 3
- ketolysis: 2, 3
- isoprene biosynthesis II (engineered): 2, 3
- mevalonate pathway III (archaea): 2, 3
- 2-deoxy-D-ribose degradation II: 2, 3
- mevalonate pathway IV (archaea): 2, 3
- mevalonate pathway I: 2, 3
- L-glutamate biosynthesis II: 2, 4
- L-glutamate degradation X: 2, 4
- L-glutamine degradation I: 2, 2
- L-glutamate biosynthesis I: 2, 2
- glycine degradation (Stickland reaction): 2, 3
- L-homoserine biosynthesis: 2, 2
- ectoine biosynthesis: 2, 2
- 3-dehydroquinate biosynthesis II (archaea): 2, 2
- spermidine biosynthesis II: 2, 2
- norspermidine biosynthesis: 2, 2
- grixazone biosynthesis: 2, 2
- L-methionine biosynthesis IV: 2, 2
- cremeomycin biosynthesis: 2, 2
- PWY-6559-2: 2, 2
- THRBIOSYN-GS: 2, 2
- UTP and CTP dephosphorylation II: 2, 1
- UTP and CTP dephosphorylation I: 2, 1
- formaldehyde assimilation I (serine pathway): 2, 1
- (S)-reticuline biosynthesis I: 2, 2
- L-tryptophan degradation VIII (to tryptophol): 2, 2
- L-tyrosine degradation II: 2, 2
- indole-3-acetate biosynthesis II: 2, 2
- 4-hydroxyphenylpyruvate biosynthesis: 2, 2
- atromentin biosynthesis: 2, 2
- indole-3-acetate biosynthesis VI (bacteria): 2, 2
- L-tryptophan degradation IV (via indole-3-lactate): 2, 2
- L-tyrosine degradation I: 2, 2
- naringenin biosynthesis (engineered): 2, 2
- coumarins biosynthesis (engineered): 2, 2
- L-histidine degradation V: 2, 1
- pyruvate fermentation to lactate: 2, 1
- chitin degradation I (archaea): 2, 2
- urea degradation I: 2, 2
- CDP-diacylglycerol biosynthesis II: 2, 1
- CDP-diacylglycerol biosynthesis I: 2, 1
- CDP-diacylglycerol biosynthesis III: 2, 1
- beta-alanine degradation II: 2, 1
- CDP-4-dehydro-3,6-dideoxy-D-glucose biosynthesis: 2, 2
- acridone alkaloid biosynthesis: 2, 2
- 4-hydroxy-2(1H)-quinolone biosynthesis: 2, 2
- pyrimidine ribonucleosides salvage II: 2, 1
- pyrimidine ribonucleosides salvage III: 2, 1
- nitric oxide biosynthesis II (mammals): 2, 2
- canavanine biosynthesis: 2, 2
- putrescine degradation I: 2, 1
- L-lysine degradation I: 2, 1
- phosphopantothenate biosynthesis I: 2, 1
- phosphopantothenate biosynthesis III (archaebacteria): 2, 1
- formaldehyde oxidation VII (THF pathway): 2, 1
- nicotinate degradation III: 2, 4
- photorespiration: 2, 1
- oxalate degradation II: 2, 1
- myo-inositol degradation I: 2, 3
- tetrahydrofolate biosynthesis II: 2, 2
- tetrahydrofolate salvage from 5,10-methenyltetrahydrofolate: 2, 2
- L-tyrosine biosynthesis II: 2, 3
- L-phenylalanine biosynthesis II: 2, 3
- L-tyrosine biosynthesis III: 2, 3
- caffeine degradation III (bacteria, via demethylation): 2, 3
- theophylline degradation: 2, 3
- propanoyl CoA degradation I: 2, 3
- pyrimidine ribonucleosides degradation: 2, 1
- plasmalogen biosynthesis I (aerobic): 2, 1
- choline biosynthesis III: 2, 1
- phosphatidylcholine biosynthesis I: 2, 1
- phosphatidylcholine biosynthesis II: 2, 1
- type IV lipoteichoic acid biosynthesis (S. pneumoniae): 2, 1
- cell-surface glycoconjugate-linked phosphocholine biosynthesis: 2, 1
- Entner-Doudoroff shunt: 2, 2
- fructose degradation: 2, 3
- N-acetylneuraminate and N-acetylmannosamine degradation I: 2, 1
- dTDP-D-forosamine biosynthesis: 2, 4
- dTDP-3-acetamido-alpha-D-fucose biosynthesis: 2, 4
- dTDP-D-olivose, dTDP-D-oliose and dTDP-D-mycarose biosynthesis: 2, 4
- dTDP-L-olivose biosynthesis: 2, 4
- dTDP-L-mycarose biosynthesis: 2, 4
- dTDP-L-megosamine biosynthesis: 2, 4
- dTDP-4-O-demethyl-beta-L-noviose biosynthesis: 2, 4
- dTDP-D-beta-fucofuranose biosynthesis: 2, 4
- dTDP-N-acetylthomosamine biosynthesis: 2, 4
- dTDP-3-acetamido-3,6-dideoxy-alpha-D-glucose biosynthesis: 2, 4
- dTDP-6-deoxy-alpha-D-allose biosynthesis: 2, 4
- dTDP-alpha-D-mycaminose biosynthesis: 2, 4
- dTDP-beta-L-4-epi-vancosamine biosynthesis: 2, 4
- dTDP-beta-L-digitoxose biosynthesis: 2, 4
- dTDP-D-ravidosamine and dTDP-4-acetyl-D-ravidosamine biosynthesis: 2, 4
- dTDP-L-daunosamine biosynthesis: 2, 4
- dTDP-sibirosamine biosynthesis: 2, 4
- serotonin and melatonin biosynthesis: 2, 1
- L-arginine degradation IX (arginine:pyruvate transaminase pathway): 2, 4
- biotin biosynthesis from 8-amino-7-oxononanoate II: 2, 2
- biotin biosynthesis from 8-amino-7-oxononanoate III: 2, 2
- L-selenocysteine biosynthesis II (archaea and eukaryotes): 2, 2
- adenosylcobalamin biosynthesis from adenosylcobinamide-GDP I: 2, 2
- adeninyl adenosylcobamide biosynthesis from adenosylcobinamide-GDP: 2, 2
- 2-methyladeninyl adenosylcobamide biosynthesis from adenosylcobinamide-GDP: 2, 2
- 5-methoxy-6-methylbenzimidazolyl adenosylcobamide biosynthesis from adenosylcobinamide-GDP: 2, 2
- 5-methoxybenzimidazolyl adenosylcobamide biosynthesis from adenosylcobinamide-GDP: 2, 2
- 5-methylbenzimidazolyl adenosylcobamide biosynthesis from adenosylcobinamide-GDP: 2, 2
- 5-hydroxybenzimidazolyl adenosylcobamide biosynthesis from adenosylcobinamide-GDP: 2, 2
- benzimidazolyl adenosylcobamide biosynthesis from adenosylcobinamide-GDP: 2, 2
- L-cysteine biosynthesis IX (Trichomonas vaginalis): 2, 1
- L-serine biosynthesis I: 2, 1
- phytosterol biosynthesis (plants): 2, 1
- ergosterol biosynthesis I: 2, 1
- 24-epi-campesterol, fucosterol, and clionasterol biosynthesis (diatoms): 2, 1
- IMPSYN-HIGH-HCO3: 2, 2
- adenosylcobinamideGDP salvage from cobinamide II: 2, 1
- candicidin biosynthesis: 2, 1
- NADH to cytochrome bo oxidase electron transfer II: 2, 1
- NADH to cytochrome bd oxidase electron transfer II: 2, 1
- nitrate reduction VIIIb (dissimilatory): 2, 1
- aerobic respiration II (cytochrome c) (yeast): 2, 1
- 4-amino-2-methyl-5-diphosphomethylpyrimidine biosynthesis: 2, 1
- glycogen biosynthesis II (from UDP-D-Glucose): 2, 2
- iso-bile acids biosynthesis II: 2, 2
- L-alanine biosynthesis III: 2, 2
- molybdopterin biosynthesis: 2, 2
- [2Fe-2S] iron-sulfur cluster biosynthesis: 2, 2
- tRNA-uridine 2-thiolation and selenation (bacteria): 2, 2
- bis(guanylyl molybdopterin) cofactor sulfurylation: 2, 2
- cytidylyl molybdenum cofactor sulfurylation: 2, 2
- LDH-ETF-PWY: 2, 1
- alkylnitronates degradation: 1, 2
- dipyrromethane cofactor biosynthesis: 1, 1
- L-glutamate biosynthesis IV: 1, 1
- NAD(P)/NADPH interconversion: 1, 1
- L-glutamine degradation II: 1, 1
- guadinomine B biosynthesis: 1, 3
- aminopropylcadaverine biosynthesis: 1, 1
- spermidine biosynthesis III: 1, 1
- PWY-5386-1: 1, 1
- D-malate degradation: 1, 1
- D-serine degradation: 1, 1
- L-alanine degradation II (to D-lactate): 1, 3
- L-glutamate degradation I: 1, 3
- ethene biosynthesis IV (engineered): 1, 3
- L-glutamate biosynthesis III: 1, 1
- 5-oxo-L-proline metabolism: 1, 1
- oxalate degradation IV: 1, 1
- UDP-beta-L-rhamnose biosynthesis: 1, 1
- L-alanine degradation IV: 1, 1
- L-alanine degradation I: 1, 2
- ansatrienin biosynthesis: 1, 2
- PWY-8072: 1, 2
- UDP-2,3-diacetamido-2,3-dideoxy-alpha-D-mannuronate biosynthesis: 1, 1
- UDP-N-acetyl-alpha-D-galactosaminuronate biosynthesis: 1, 1
- 6-hydroxymethyl-dihydropterin diphosphate biosynthesis III (Chlamydia): 1, 1
- L-asparagine biosynthesis II: 1, 1
- glutathione-mediated detoxification I: 1, 4
- glutathione-mediated detoxification II: 1, 4
- 4-hydroxy-2-nonenal detoxification: 1, 4
- felinine and 3-methyl-3-sulfanylbutan-1-ol biosynthesis: 1, 4
- S-(6-hydroxy-4-methylhexan-4-yl)-L-cysteinylglycine biosynthesis: 1, 4
- indole glucosinolate activation (intact plant cell): 1, 4
- L-arginine degradation X (arginine monooxygenase pathway): 1, 2
- suberin monomers biosynthesis: 1, 2
- phenylpropanoid biosynthesis, initial reactions: 1, 2
- ephedrine biosynthesis: 1, 2
- benzoate biosynthesis II (CoA-independent, non-beta-oxidative): 1, 2
- trans-cinnamoyl-CoA biosynthesis: 1, 2
- avenanthramide biosynthesis: 1, 2
- fatty acid biosynthesis initiation (type I): 1, 5
- jadomycin biosynthesis: 1, 5
- L-cysteine degradation II: 1, 1
- nitrate reduction II (assimilatory): 1, 1
- adipate degradation: 1, 3
- phenylacetate degradation I (aerobic): 1, 3
- benzoyl-CoA degradation I (aerobic): 1, 3
- 3-oxoadipate degradation: 1, 3
- 4-methylcatechol degradation (ortho cleavage): 1, 3
- adipate biosynthesis: 1, 3
- glycerol-3-phosphate shuttle: 1, 1
- phosphatidate biosynthesis (yeast): 1, 1
- glycerol degradation I: 1, 1
- beta-alanine degradation I: 1, 1
- PWY-8120: 1, 1
- pyrimidine nucleobases salvage I: 1, 1
- glycerol degradation II: 1, 2
- glycerol degradation V: 1, 1
- 2-deoxy-D-ribose degradation I: 1, 2
- galactitol degradation: 1, 1
- lactose and galactose degradation I: 1, 1
- D-tagatose degradation: 1, 1
- AC-BUT-COATRANS: 1, 1
- aldoxime degradation: 1, 1
- L-citrulline degradation: 1, 1
- L-ornithine degradation II (Stickland reaction): 1, 1
- ARGDEGRAD-PWY2: 1, 1
- UDP-beta-L-arabinose biosynthesis I (from UDP-alpha-D-xylose): 1, 1
- oxalate degradation III: 1, 1
- D-arabitol degradation: 1, 5
- xylitol degradation: 1, 5
- D-xylose degradation I: 1, 5
- 4-aminobenzoate biosynthesis: 1, 2
- chloramphenicol biosynthesis: 1, 2
- 3-dimethylallyl-4-hydroxybenzoate biosynthesis: 1, 2
- D-gluconate degradation: 1, 3
- L-idonate degradation: 1, 3
- sorbitol biosynthesis II: 1, 3
- L-methionine biosynthesis I: 1, 1
- beta-(1,4)-mannan degradation: 1, 1
- beta-1,4-D-mannosyl-N-acetyl-D-glucosamine degradation: 1, 1
- geranylgeranyl diphosphate biosynthesis: 1, 1
- fusicoccin A biosynthesis: 1, 1
- plaunotol biosynthesis: 1, 1
- paspaline biosynthesis: 1, 1
- brassicicene C biosynthesis: 1, 1
- ophiobolin F biosynthesis: 1, 1
- methyl phomopsenoate biosynthesis: 1, 1
- stellatic acid biosynthesis: 1, 1
- L-lysine degradation IV: 1, 1
- ferrichrome A biosynthesis: 1, 4
- DIBOA-glucoside biosynthesis: 1, 3
- D-xylose degradation III: 1, 2
- D-xylose degradation IV: 1, 2
- D-xylose degradation V: 1, 2
- D-xylose degradation VI: 1, 2
- L-arabinose degradation III: 1, 2
- L-arabinose degradation IV: 1, 2
- L-arabinose degradation V: 1, 2
- L-tryptophan degradation X (mammalian, via tryptamine): 1, 3
- phenylmercury acetate degradation: 1, 1
- acrylate degradation: 1, 1
- acrylate degradation II: 1, 1
- 3-dehydroquinate biosynthesis I: 1, 1
- quinate degradation II: 1, 2
- gallate biosynthesis: 1, 2
- quinate degradation I: 1, 2
- L-arginine degradation VIII (arginine oxidase pathway): 1, 2
- L-arginine degradation XII: 1, 2
- creatinine degradation II: 1, 2
- D-arabinose degradation I: 1, 1
- fucose degradation: 1, 1
- 2,5-xylenol and 3,5-xylenol degradation: 1, 1
- fosfomycin biosynthesis: 1, 0
- phosphinothricin tripeptide biosynthesis: 1, 0
- dehydrophos biosynthesis: 1, 0
- 2-aminoethylphosphonate biosynthesis: 1, 0
- rhizocticin A and B biosynthesis: 1, 0
- phosalacine biosynthesis: 1, 0
- PWY-8067: 1, 0
- N-3-oxalyl-L-2,3-diaminopropanoate biosynthesis: 1, 2
- L-arginine degradation II (AST pathway): 1, 1
- L-lysine biosynthesis IV: 1, 1
- coenzyme B biosynthesis: 1, 1
- L-lysine biosynthesis V: 1, 1
- UDP-N,N'-diacetylbacillosamine biosynthesis: 1, 2
- CMP-diacetamido-8-epilegionaminic acid biosynthesis: 1, 2
- inosine-5'-phosphate biosynthesis I: 1, 1
- inosine-5'-phosphate biosynthesis II: 1, 1
- inosine-5'-phosphate biosynthesis III: 1, 1
- toluene degradation to benzoyl-CoA (anaerobic): 1, 2
- taurine degradation I: 1, 1
- hypotaurine degradation: 1, 1
- coenzyme M biosynthesis I: 1, 2
- L-lyxose degradation: 1, 2
- L-ascorbate degradation I (bacterial, anaerobic): 1, 2
- L-ascorbate degradation II (bacterial, aerobic): 1, 2
- PWY66-429: 1, 1
- hydrogen oxidation II (aerobic, NAD): 1, 1
- hydrogen production II: 1, 1
- PYR-ACCOA-FROX: 1, 1
- queuosine biosynthesis: 1, 1
- queuosine biosynthesis III (queuosine salvage): 1, 1
- palmitate biosynthesis I (type I fatty acid synthase): 1, 1
- L-cysteine biosynthesis II (tRNA-dependent): 1, 1
- pyruvate to cytochrome bo oxidase electron transfer: 1, 2
- pyruvate to cytochrome bd oxidase electron transfer: 1, 2
- citrate lyase activation: 1, 2
- malonate decarboxylase activation: 1, 2
- acetoin degradation: 1, 1
- cis-genanyl-CoA degradation: 1, 2
- L-homomethionine biosynthesis: 1, 1
- dimethylsulfoniopropanoate biosynthesis III (algae and phytoplankton): 1, 1
- ethylene biosynthesis III (microbes): 1, 1
- conversion of succinate to propanoate: 1, 7
- cellulose biosynthesis: 1, 1
- hydrogen production I: 1, 2
- choline degradation III: 1, 2
- 5,6-dimethylbenzimidazole biosynthesis II (anaerobic): 1, 1
- PWY-8095: 1, 1
- PWY-8096: 1, 1
- PWY-8097: 1, 1
- sulfoquinovose degradation I: 1, 1
- sulfoquinovose degradation VI: 1, 1
- sulfoquinovosyl diacylglycerides and sulfoquinovosyl glycerol degradation: 1, 1
- NADP-RED-FD-NADH: 1, 1
- NA-TRANSLOCATING-RNF: 1, 3
- trehalose biosynthesis V: 1, 1

Biomass reaction Bacterial Gram-positive biomass reaction: 0.0051655 TPP + 36.5027 H2O + 0.0051655 Riboflavin + 41.3099 ATP + 0.0051655 NAD + 0.302882 L-Glutamate + 0.302882 L-Glutamine + 0.0051655 NADP + 0.0434227 UTP + 0.131708 L-Methionine + 0.0051655 S-Adenosyl-L-methionine + 0.0051655 CoA + 0.25153 L-Serine + 0.065235 GTP + 0.172124 L-Aspartate + 0.310489 L-Alanine + 0.172124 L-Asparagine + 0.0051655 GSH + 0.224427 L-Arginine + 0.0401912 CTP + 0.063239 L-Tryptophan + 0.204457 L-Phenylalanine + 0.128855 L-Tyrosine + 0.0660919 L-Cysteine + 0.475006 Glycine + 0.0051655 Tetrahydrofolate + 0.0051655 10-Formyltetrahydrofolate + 0.216819 L-Threonine + 0.403208 L-Leucine + 0.0142772 dATP + 0.0051655 Putrescine + 0.0950963 L-Histidine + 0.0051655 FAD + 0.357086 L-Valine + 0.186864 L-Proline + 0.0277901 dGTP + 0.0051655 Spermidine + 0.0142772 TTP + 0.313818 L-Isoleucine + 0.0277901 dCTP + 0.00189232 Bactoprenyl diphosphate + 0.0051655 Heme + 0.00729445 Mn2+ + 0.00729445 Zn2+ + 0.37563 L-Lysine + 0.00729445 Sulfate + 0.00729445 Co2+ + 0.00729445 fe3 + 0.0051655 ACP + 0.00729445 Ca2+ + 0.00729445 Cu2+ + 0.00729445 Fe2+ + 0.00729445 K+ + 0.00729445 Cl- + 0.00729445 Mg + 0.0051655 5-Methyltetrahydrofolate + 0.0051655 Pyridoxal phosphate + 0.0051655 Calomide + 0.0051655 Siroheme + 0.00868943 Phosphatidylglycerol dioctadecanoyl + 0.00868943 Stearoylcardiolipin (B. subtilis) + 0.00868943 Diisoheptadecanoylphosphatidylglycerol + 0.00868943 Isoheptadecanoylcardiolipin (B. subtilis) + 0.00868943 Dianteisoheptadecanoylphosphatidylglycerol + 0.00868943 Anteisoheptadecanoylcardiolipin (B. subtilis) + 0.00868943 phosphatidylethanolamine dioctadecanoyl + 0.00868943 Dianteisoheptadecanoylphosphatidylethanolamine + 0.00868943 Diisoheptadecanoylphosphatidylethanolamine + 0.00189232 tcam + 0.00189232 Peptidoglycan polymer (n subunits) + 0.00189232 glycerol teichoic acid (n=45), linked, unsubstituted + 0.00189232 glycerol teichoic acid (n=45), linked, D-ala substituted + 0.00189232 glycerol teichoic acid (n=45), linked, glucose substituted + 0.00189232 Stearoyllipoteichoic acid (n=24), linked, unsubstituted + 0.00189232 Isoheptadecanoyllipoteichoic acid (n=24), linked, unsubstituted + 0.00189232 Anteisoheptadecanoyllipoteichoic acid (n=24), linked, unsubstituted + 0.00189232 Stearoyllipoteichoic acid (n=24), linked, glucose substituted + 0.00189232 Isoheptadecanoyllipoteichoic acid (n=24), linked, glucose substituted + 0.00189232 Anteisoheptadecanoyllipoteichoic acid (n=24), linked, glucose substituted + 0.00189232 Stearoyllipoteichoic acid (n=24), linked, N-acetyl-D-glucosamine + 0.00189232 Isoheptadecanoyllipoteichoic acid (n=24), linked, N-acetyl-D-glucosamine + 0.00189232 Anteisoheptadecanoyllipoteichoic acid (n=24), linked, N-acetyl-D-glucosamine + 0.00189232 Stearoyllipoteichoic acid (n=24), linked, D-alanine substituted + 0.00189232 Isoheptadecanoyllipoteichoic acid (n=24), linked, D-alanine substituted + 0.00189232 Anteisoheptadecanoyllipoteichoic acid (n=24), linked, D-alanine substituted => 41.257 H+ + 41.257 ADP + 41.2497 Phosphate + 0.285899 PPi + 0.0051655 Dimethylbenzimidazole + 0.0051655 apo-ACP + 0.0051655 Cobinamide + 0.00756929 Peptidoglycan polymer (n-1 subunits) + Biomass